L-phenylalanine biosynthesis I in an organism or community that the file does not name
Subsystem of L_lactis_NZ9000 (DriesClose/Validation-PaRMMoSaHN), a genome-scale metabolic model of an organism or community that the file does not name. It holds 6 reactions and 4 genes.

- 2-Oxoglutarate + L-Tryptophan <=> L-Glutamate + Indolepyruvate in the cytosol. L-Tryptophan:2-oxoglutarate aminotransferase (EC 2.6.1.1, 2.6.1.57, 2.6.1.27), encoded by KDHFCO_00365 or KDHFCO_00920 or KDHFCO_10455.
- 2-Oxoglutarate + L-Phenylalanine <=> L-Glutamate + Phenylpyruvate in the cytosol. L-Phenylalanine:2-oxoglutarate aminotransferase (EC 2.6.1.1, 2.6.1.57, 2.6.1.27), encoded by KDHFCO_00365 or KDHFCO_00920 or KDHFCO_10455.
- 2-Oxoglutarate + 5-Hydroxy-L-tryptophan <=> L-Glutamate + 5-Hydroxyindolepyruvate in the cytosol. 5-Hydroxy-L-tryptophan:2-oxoglutarate aminotransferase (EC 2.6.1.1, 2.6.1.57, 2.6.1.27), encoded by KDHFCO_00365 or KDHFCO_00920 or KDHFCO_10455.
- H+ + Pretyrosine => H2O + CO2 + L-Phenylalanine in the cytosol. L-arogenate hydro-lyase (decarboxylating; L-phenylalanine-forming) (EC 4.2.1.51), encoded by KDHFCO_09950.
- Chorismate => Prephenate in the cytosol. Chorismate pyruvatemutase (EC 5.4.99.5), encoded by KDHFCO_09950.
- H+ + Prephenate => H2O + CO2 + Phenylpyruvate in the cytosol. prephenate hydro-lyase (decarboxylating; phenylpyruvate-forming) (EC 4.2.1.51), encoded by KDHFCO_09950.